# Cardiolipin Biosynthesis CL(i-12:0/i-18:0/i-16:0/i-24:0) (SMP0053198, PW054106)

Organism: Homo sapiens
Category: Disease

## Summary
Cardiolipin (CL) is an important component of the inner mitochondrial membrane where it constitutes about 20% of the total lipid composition. It is essential for the optimal function of numerous enzymes that are involved in mitochondrial energy metabolism. (Wikipedia) Cardiolipin biosynthesis occurs mainly in the mitochondria, but there also exists an alternative synthesis route for CDP-diacylglycerol that takes place in the endoplasmic reticulum. This second route may supplement this pathway. All membrane-localized enzymes are coloured dark green in the image. First, dihydroxyacetone phosphate (or glycerone phosphate) from glycolysis is used by the cytosolic enzyme glycerol-3-phosphate dehydrogenase [NAD(+)] to synthesize sn-glycerol 3-phosphate. Second, the mitochondrial outer membrane enzyme glycerol-3-phosphate acyltransferase esterifies an acyl-group to the sn-1 position of sn-glycerol 3-phosphate to form 1-acyl-sn-glycerol 3-phosphate (lysophosphatidic acid or LPA). Third, the enzyme 1-acyl-sn-glycerol-3-phosphate acyltransferase converts LPA into phosphatidic acid (PA or 1,2-diacyl-sn-glycerol 3-phosphate) by esterifying an acyl-group to the sn-2 position of the glycerol backbone. PA is then transferred to the inner mitochondrial membrane to continue cardiolipin synthesis. Fourth, magnesium-dependent phosphatidate cytidylyltransferase catalyzes the conversion of PA into CDP-diacylglycerol. Fifth, CDP-diacylglycerol--glycerol-3-phosphate 3-phosphatidyltransferase synthesizes phosphatidylglycerophosphate (PGP). Sixth, phosphatidylglycerophosphatase and protein-tyrosine phosphatase dephosphorylates PGP to form phosphatidylglycerol (PG). Last, cardiolipin synthase catalyzes the synthesis of cardiolipin by transferring a phosphatidyl group from a second CDP-diacylglycerol to PG. It requires a divalent metal cation cofactor. Newly synthesized cardiolipins undergo remodeling, a process carried out by the enzyme tafazzin. A mutated tafazzin gene disrupts this post-synthetic remodeling and causes Barth syndrome (BTHS), an X-linked human disease (PMID: 16973164). BTHS patients seem to lack acyl specificity and consequently, many potential cardiolipin species can exist (PMID: 16226238).

## Steps
1. NADH + Dihydroxyacetone phosphate + Hydrogen Ion => NAD + Glycerol 3-phosphate; enzyme: Glycerol-3-phosphate dehydrogenase [NAD(+)], cytoplasmic (GPD1)
2. Isododecanoyl-CoA + Glycerol 3-phosphate => Coenzyme A + LPA(i-12:0/0:0); enzyme: Glycerol-3-phosphate acyltransferase 1, mitochondrial (GPAM)
3. LPA(i-12:0/0:0) + Isooctadecanoyl-CoA => Coenzyme A + PA(i-12:0/i-18:0); enzyme: 1-acyl-sn-glycerol-3-phosphate acyltransferase epsilon (AGPAT5)
4. Cytidine triphosphate + PA(i-12:0/i-18:0) => CDP-DG(i-12:0/i-18:0) + Pyrophosphate; enzyme: Phosphatidate cytidylyltransferase 2 (CDS2); EC 2.7.7.41
5. CDP-DG(i-12:0/i-18:0) + Glycerol 3-phosphate => Cytidine monophosphate + PGP(i-12:0/i-18:0); enzyme: CDP-diacylglycerol--glycerol-3-phosphate 3-phosphatidyltransferase, mitochondrial (PGS1); EC 2.7.8.5
6. Water + PGP(i-12:0/i-18:0) => PG(i-12:0/i-18:0) + Phosphate; enzyme: Phosphatidylglycerophosphatase and protein-tyrosine phosphatase 1 (PTPMT1)
7. CDP-DG(i-16:0/i-24:0) + PG(i-12:0/i-18:0) => Cytidine monophosphate + CL(i-12:0/i-18:0/i-16:0/i-24:0); enzyme: Cardiolipin synthase (CRLS1)

## Linked pathways
Glycolysis via Dihydroxyacetone phosphate

## Proteins
Phosphatidate cytidylyltransferase 2 (CDS2, O95674); Cardiolipin synthase (CRLS1, Q9UJA2); CDP-diacylglycerol--glycerol-3-phosphate 3-phosphatidyltransferase, mitochondrial (PGS1, Q32NB8); Glycerol-3-phosphate acyltransferase 1, mitochondrial (GPAM, Q9HCL2); Glycerol-3-phosphate dehydrogenase [NAD(+)], cytoplasmic (GPD1, P21695); Phosphatidylglycerophosphatase and protein-tyrosine phosphatase 1 (PTPMT1, Q8WUK0); 1-acyl-sn-glycerol-3-phosphate acyltransferase epsilon (AGPAT5, Q9NUQ2)

## Metabolites
CDP-DG(i-12:0/i-18:0); CDP-DG(i-16:0/i-24:0); CL(i-12:0/i-18:0/i-16:0/i-24:0); Coenzyme A; Cytidine monophosphate; Cytidine triphosphate; Dihydroxyacetone phosphate; Glycerol 3-phosphate; Hydrogen Ion; Isododecanoyl-CoA; Isooctadecanoyl-CoA; LPA(i-12:0/0:0); NAD; NADH; PA(i-12:0/i-18:0); PG(i-12:0/i-18:0); PGP(i-12:0/i-18:0); Phosphate; Pyrophosphate; Water

## References
PMID 16678169, PMID 21173190, PMID 22409430, PMID 18238778, PMID 16460752, PMID 24549054, PMID 7772607, PMID 14702039, PMID 17974005